Path2Models BMID000000140530: Amino sugar and nucleotide sugar metabolism
Organism: Bacillus licheniformis (strain DSM 13 / ATCC 14580)
36 reactions and 43 genes.
The model assigns no subsystems; reactions are grouped by the KEGG pathway of their KEGG reaction, so a group may be only a fragment of its pathway. Arrows are two-way because the pipeline did not curate directions.

reaction | equation | compartment | EC | gene rule | PMID
UDP-glucose 4-epimerase | UDP-D-glucose(2-) ⇌ UDP-alpha-D-galactose | intracellular | 5.1.3.2 | BL00192 or BL01937 or BL02665 or BL03353 or BL03870 | -
UDP-glucose:alpha-D-galactose-1-phosphate uridylyltransferase | alpha-D-galactose 1-phosphate(2-) + UDP-D-glucose(2-) ⇌ alpha-D-glucose 1-phosphate(2-) + UDP-alpha-D-galactose | intracellular | 2.7.7.12 | BL00193 | -
alpha-D-Glucose 1-phosphate 1,6-phosphomutase | alpha-D-glucose 6-phosphate(2-) ⇌ alpha-D-glucose 1-phosphate(2-) | intracellular | 5.4.2.10, 5.4.2.2, 5.4.2.5, 5.4.2.6, 5.4.2.8 | BL02901 | -
UTP:alpha-D-glucose-1-phosphate uridylyltransferase | H(+) + diphosphate(3-) + UDP-D-glucose(2-) ⇌ H(+) + UTP (3-) + alpha-D-glucose 1-phosphate(2-) | intracellular | 2.7.7.9 | BL02431 or BL02664 | -
ATP:alpha-D-glucose-1-phosphate adenylyltransferase | H(+) + ATP + alpha-D-glucose 1-phosphate(2-) ⇌ diphosphate(3-) + ADP-D-glucose | intracellular | 2.7.7.27 | BL01417 or BL01418 | -
UTP:N-acetyl-alpha-D-glucosamine-1-phosphate uridylyltransferase | H(+) + diphosphate(3-) + UDP-N-acetyl-alpha-D-glucosamine(2-) ⇌ H(+) + UTP (3-) + N-acetyl-alpha-D-glucosamine 1-phosphate(2-) | intracellular | 2.7.7.23 | BL00520 | -
Acetyl-CoA:D-glucosamine-1-phosphate N-acetyltransferase | H(+) + CoA + N-acetyl-alpha-D-glucosamine 1-phosphate(2-) ⇌ acetyl-CoA(4-) + alpha-D-glucosamine 1-phosphate(1-) | intracellular | 2.3.1.157 | BL00520 | -
acetyl-CoA:D-glucosamine-6-phosphate N-acetyltransferase | H(+) + CoA + N-acetyl-D-glucosamine 6-phosphate ⇌ acetyl-CoA(4-) + 2-ammonio-2-deoxy-D-glucopyranose 6-phosphate(1-) | intracellular | 2.3.1.4 | BL00084 | -
L-glutamine:D-fructose-6-phosphate isomerase (deaminating) | L-glutamine zwitterion + beta-D-fructofuranose 6-phosphate(2-) ⇌ 2-ammonio-2-deoxy-D-glucopyranose 6-phosphate(1-) + L-glutamate | intracellular | 2.6.1.16 | BL02704 or BL00085 or BL00599 or BL02876 | -
D-glucosamine-6-phosphate aminohydrolase (ketol isomerizing) | H2O + 2-ammonio-2-deoxy-D-glucopyranose 6-phosphate(1-) ⇌ NH4(+) + beta-D-fructofuranose 6-phosphate(2-) | intracellular | 3.5.99.6 | BL00085 or BL00599 or BL02876 or BL02704 | -
alpha-D-Glucose 6-phosphate ketol-isomerase | beta-D-fructofuranose 6-phosphate(2-) ⇌ alpha-D-glucose 6-phosphate(2-) | intracellular | 5.3.1.9 | BL02591 | -
Protein-N(pai)-phosphohistidine:sugar N(pai)-phosphotransferase | 2 H(+) + alpha-D-glucose 6-phosphate(2-) + Protein histidine ⇌ D-glucopyranose + Protein N(pi)-phospho-L-histidine | intracellular | 2.7.1.69 | BL02737 | -
Protein-N(pai)-phosphohistidine:sugar N(pai)-phosphotransferase | 2 H(+) + N-acetyl-beta-muramate 6-phosphate + Protein histidine ⇌ N-acetylmuramate + Protein N(pi)-phospho-L-histidine | intracellular | 2.7.1.69 | BL02737 | -
Protein-N(pai)-phosphohistidine:sugar N(pai)-phosphotransferase | 2 H(+) + 2-ammonio-2-deoxy-D-glucopyranose 6-phosphate(1-) + Protein histidine ⇌ 2-ammonio-2-deoxy-D-glucopyranose + Protein N(pi)-phospho-L-histidine | intracellular | 2.7.1.69 | BL03565 | -
Protein-N(pai)-phosphohistidine:sugar N(pai)-phosphotransferase | 2 H(+) + N-acetyl-D-glucosamine 6-phosphate + Protein histidine ⇌ N-acetyl-D-glucosamine + Protein N(pi)-phospho-L-histidine | intracellular | 2.7.1.69 | BL00088 or BL01637 | -
R08860 | 2 H(+) + beta-L-fucose 1-phosphate(2-) + Protein histidine ⇌ L-fucose + Protein N(pi)-phospho-L-histidine | intracellular | 2.7.1.69 | BL03121 or BL03122 or BL03123 or BL03124 | -
chitobiose N-acetylglucosaminohydrolase | N,N'-diacetylchitobiose + H2O ⇌ 2 N-acetyl-D-glucosamine | intracellular | 3.2.1.52 | BL02716 | -
D-Mannitol:NAD+ 2-oxidoreductase | H2O + chitin ⇌ N-acetyl-D-glucosamine + chitin | intracellular | 3.2.1.14 | BL01685 or BL01686 | -
[1,4-(N-Acetyl-beta-D-glucosaminyl)]n glycanohydrolase | H2O + chitin ⇌ N-acetyl-D-glucosaminide + chitin | intracellular | 3.2.1.14 | BL01685 or BL01686 | -
ATP:alpha-D-glucose 6-phosphotransferase | H(+) + alpha-D-glucose 6-phosphate(2-) + ADP ⇌ ATP + alpha-D-glucose | intracellular | 2.7.1.1, 2.7.1.2 | BL01581 | -
Polyphosphate:D-glucose 6-phosphotransferase | an oligophosphate + alpha-D-glucose ⇌ an oligophosphate + alpha-D-glucose 6-phosphate(2-) | intracellular | 2.7.1.63 | BL01581 | -
ATP:D-fructose 6-phosphotransferase | H(+) + ADP + beta-D-fructofuranose 6-phosphate(2-) ⇌ beta-D-fructofuranose + ATP | intracellular | 2.7.1.1, 2.7.1.4 | BL00700 | -
D-mannose-6-phosphate aldose-ketose-isomerase | beta-D-fructofuranose 6-phosphate(2-) ⇌ D-mannopyranose 6-phosphate(2-) | intracellular | 5.3.1.8 | BL00290 or BL02466 | -
N-Acetyl-D-glucosamine-6-phosphate amidohydrolase | H2O + N-acetyl-D-glucosamine 6-phosphate ⇌ acetate + 2-ammonio-2-deoxy-D-glucopyranose 6-phosphate(1-) | intracellular | 3.5.1.25 | BL00084 | -
D-Glucosamine 1-phosphate 1,6-phosphomutase | alpha-D-glucosamine 1-phosphate(1-) ⇌ 2-ammonio-2-deoxy-D-glucopyranose 6-phosphate(1-) | intracellular | 5.4.2.10, 5.4.2.2 | BL02703 | -
UTP:alpha-D-galactose-1-phosphate uridylyltransferase | H(+) + diphosphate(3-) + UDP-alpha-D-galactose ⇌ H(+) + UTP (3-) + alpha-D-galactose 1-phosphate(2-) | intracellular | 2.7.7.10 | BL00193 | -
ATP:D-galactose 1-phosphotransferase | H(+) + alpha-D-galactose 1-phosphate(2-) + ADP ⇌ ATP + D-galactopyranose | intracellular | 2.7.1.6 | BL00191 | -
UDP-N-acetyl-D-glucosamine 2-epimerase | H2O + UDP-N-acetyl-alpha-D-glucosamine(2-) ⇌ H(+) + UDP + N-acetyl-alpha-D-mannosamine | intracellular | 3.2.1.-, 3.2.1.183, 5.1.3.14 | BL02459 | -
UDP-N-acetyl-D-glucosamine 2-epimerase | UDP-N-acetyl-alpha-D-glucosamine(2-) ⇌ UDP-N-acetyl-alpha-D-mannosamine | intracellular | 5.1.3.14 | BL02459 | -
Phosphoenolpyruvate:UDP-N-acetyl-D-glucosamine 1-carboxyvinyl-transferase | UDP-N-acetyl-alpha-D-glucosamine(2-) + phosphoenolpyruvate ⇌ UDP-N-acetyl-3-O-(1-carboxylatovinyl)-alpha-D-glucosamine + phosphate | intracellular | 2.5.1.7 | BL03971 or BL04004 | -
UDP-N-acetylmuramate:NADP+ oxidoreductase | H(+) + NADH(2-) + UDP-N-acetyl-3-O-(1-carboxylatovinyl)-alpha-D-glucosamine ⇌ UDP-N-acetyl-alpha-D-muramate + NAD(+) | intracellular | 1.1.1.158 | BL02244 | -
UDP-glucose:NAD+ 6-oxidoreductase | H2O + UDP-D-glucose(2-) + 2 NAD(+) ⇌ 3 H(+) + 2 NADH(2-) + UDP-alpha-D-glucuronate(3-) | intracellular | 1.1.1.22 | BL03352 | -
UDP-N-acetylmuramate:NADP+ oxidoreductase | H(+) + UDP-N-acetyl-3-O-(1-carboxylatovinyl)-alpha-D-glucosamine + NADPH ⇌ NADP(+) + UDP-N-acetyl-alpha-D-muramate | intracellular | 1.1.1.158 | BL02244 | -
N-acetylmuramate 6-phosphate hydro-lyase (N-acetyl-D-glucosamine 6-phosphate forming) | (R)-lactate + N-acetyl-D-glucosamine 6-phosphate ⇌ N-acetyl-beta-muramate 6-phosphate + H2O | intracellular | 4.2.1.126 | BL02720 | -
D-xylose xylohydrolase | H2O + 1,4-beta-D-Xylan ⇌ D-xylose + 1,4-beta-D-Xylan | intracellular | 3.2.1.37 | BL03023 | -
alpha-L-arabinan arabinofuranohydrolase | H2O + Arabinan ⇌ L-arabinopyranose + Arabinan | intracellular | 3.2.1.55 | BL00345 | -